A KEGG organism pathway
Organism: Mycoplasmoides gallisepticum NY01_2001.047-5-1P (Prokaryotes > Bacteria > Mycoplasmatota > Mycoplasmoides)
The steps and any description are KEGG's general ones. This genome's genes are matched to them by orthology.

[Reaction sequence 1]
1. Acetyl-CoA <=> Acetyl phosphate. Acetyl-CoA + Orthophosphate <=> CoA + Acetyl phosphate (R00230, EC 2.3.1.8). Catalysed by phosphate acetyltransferase: pta (HFMG01NYA_4859).
2. Acetyl phosphate <=> Acetate. ATP + Acetate <=> ADP + Acetyl phosphate (R00315, EC 2.7.2.1). Catalysed by acetate kinase: ackA (HFMG01NYA_3695).

[Further reactions]
- 10-Formyltetrahydrofolate => 5,10-Methenyltetrahydrofolate. 5,10-Methenyltetrahydrofolate + H2O <=> 10-Formyltetrahydrofolate + H+ (R01655, EC 3.5.4.9). Catalysed by methylenetetrahydrofolate dehydrogenase (NADP+) / methenyltetrahydrofolate cyclohydrolase: folD (HFMG01NYA_5530).
- 5,10-Methenyltetrahydrofolate => 5,10-Methylenetetrahydrofolate. 5,10-Methylenetetrahydrofolate + NADP+ <=> 5,10-Methenyltetrahydrofolate + NADPH (R01220, EC 1.5.1.5). Catalysed by methylenetetrahydrofolate dehydrogenase (NADP+) / methenyltetrahydrofolate cyclohydrolase: folD.

Name of this pathway: Carbon fixation pathways in prokaryotes - Mycoplasmoides gallisepticum NY01_2001.047-5-1P
KEGG pathway mgt00720
Class: Metabolism > Energy metabolism

[Modules complete in this genome]
- Phosphate acetyltransferase-acetate kinase pathway, acetyl-CoA => acetate (M00579)
